Vitamin B2 metabolism in Citrobacter amalonaticus Y19
Subsystem of AGORA 1.03 Citrobacter amalonaticus Y19, a genome-scale metabolic model of Citrobacter amalonaticus Y19. It holds 14 reactions and 15 genes.

- D-ribulose 5-phosphate(2-) → 3,4-dihydroxy-2-butanone 4-phosphate + Formate + H+ in the cytosol. 3,4-Dihydroxy-2-butanone-4-phosphate synthase (EC 4.1.99.12), encoded by g.240294.CDS.2279 and g.240294.CDS.3546.
- 4-(1-D-Ribitylamino)-5-aminouracil + 3,4-dihydroxy-2-butanone 4-phosphate → 6,7-Dimethyl-8-(1-D-ribityl)lumazine + 2 H2O + phosphate in the cytosol. riboflavin synthase (EC 2.5.1.78, 2.5.1.9), encoded by g.240294.CDS.3802.
- 2 6,7-Dimethyl-8-(1-D-ribityl)lumazine → 4-(1-D-Ribitylamino)-5-aminouracil + Riboflavin in the cytosol. riboflavin synthase (EC 2.5.1.9), encoded by g.240294.CDS.1338.
- H+ + NADH + Riboflavin → NAD+ + Reduced riboflavin in the cytosol. flavin reductase (NAD) (EC 1.5.1.36, 1.5.1.41), encoded by g.240294.CDS.1792.
- ATP + Riboflavin → ADP + FMN + H+ in the cytosol. Riboflavin Kinase (EC 2.7.1.26), encoded by g.240294.CDS.3474 and g.240294.CDS.3474.
- ATP + FMN + H+ → FAD + Diphosphate in the cytosol. FMN Adenylyltransferase (EC 2.7.7.2), encoded by g.240294.CDS.3474 and g.240294.CDS.3474.
- FMN + H+ + NADH → Reduced FMN + NAD+ in the cytosol. FMN reductase (EC 1.5.1.-, 1.5.1.36, 1.5.1.39), encoded by g.240294.CDS.2352.
- 4 Fe2+ + 4 H+ + O2 → 4 Fe3+ + 2 H2O in the cytosol. Ferroxidase (EC 1.16.3.1), encoded by g.240294.CDS.4913.
- GTP + 3 H2O → 2,5-Diamino-6-hydroxy-4-(5-phosphoribosylamino)-pyrimidine + Formate + 2 H+ + Diphosphate in the cytosol. GTP cyclohydrolase II, encoded by g.240294.CDS.3546.
- 2,5-Diamino-6-hydroxy-4-(5-phosphoribosylamino)-pyrimidine + H2O + H+ → 5-Amino-6-(5-phosphoribosylamino)uracil + Ammonium in the cytosol. diaminohydroxyphosphoribosylaminopyrimidine deaminase, encoded by (g.240294.CDS.3851 and g.240294.CDS.3851) or g.240294.CDS.519.
- 5-Amino-6-(5-phosphoribosylamino)uracil + H+ + NADPH → 5-Amino-6-(5-phosphoribitylamino)uracil + NADP+ in the cytosol. 5-amino-6-(5-phosphoribosylamino)uracil reductase (EC 1.1.1.193), encoded by g.240294.CDS.3851 or g.240294.CDS.3851.
- 5-Amino-6-(5-phosphoribitylamino)uracil + H2O → 4-(1-D-Ribitylamino)-5-aminouracil + phosphate in the cytosol. pyrimidine phosphatase (EC 3.1.3.-, 3.1.3.104), encoded by unknown gene.
- ATP + GTP → AMP + Guanosine 3-diphosphate 5-triphosphate + H+ in the cytosol. GTP diphosphokinase (EC 2.7.6.5), encoded by g.240294.CDS.292 or g.240294.CDS.862.
- H2O + NMN → phosphate + N-Ribosylnicotinamide in the cytosol. 5-Nucleotidase (dTMP) (EC 3.1.3.35, 3.1.3.5, 3.1.3.89), encoded by (g.240294.CDS.1430 or g.240294.CDS.1052) or g.240294.CDS.191.

Genes: g.240294.CDS.3851, g.240294.CDS.2279, g.240294.CDS.3546, g.240294.CDS.519, g.240294.CDS.4913, g.240294.CDS.1792, g.240294.CDS.3474, g.240294.CDS.2352, g.240294.CDS.292, g.240294.CDS.862, g.240294.CDS.1430, g.240294.CDS.1052, g.240294.CDS.191, g.240294.CDS.3802, g.240294.CDS.1338